Mergem of iABA974 (mergem v1.1.0) (AzizBenA/iABA974_SoF1_GEM): Transport, extracellular
Organism: an organism or community that the file does not name
52 reactions and 10 genes.
The model file names no subsystems; reactions are grouped by the subsystem or pathway that their identifiers have in BiGG, VMH, KEGG or MetaCyc, so a group may be only a fragment of its pathway.

- L Arabinitol [extracellular space] ⇌ L Arabinitol [cytosol]. L arabinitol transport via passive diffusion, no gene assigned. MetaNetX MNXR95190, MNXR152735.
- Acetaldehyde [extracellular space] ⇌ Acetaldehyde [cytosol]. Acetaldehyde reversible transport, spontaneous (no gene). MetaNetX MNXR95212.
- N-Acetyl-D-mannosamine [extracellular space] + Phosphoenolpyruvate [cytosol] → N-Acetyl-D-mannosamine 6-phosphate [cytosol] + Pyruvate [cytosol]. N-acetyl-D-mannosamine transport via PTS, encoded by AAFOLC_03625. MetaNetX MNXR95275, MNXR190535.
- N-Acetylneuraminate [extracellular space] + H+ [extracellular space] → N-Acetylneuraminate [cytosol] + H+ [cytosol]. N-acetylneuraminate proton symport, encoded by AAFOLC_18785. Rhea 28987, 28988; MetaNetX MNXR95291, MNXR152781.
- L-Alanine [extracellular space] + H+ [extracellular space] → L-Alanine [cytosol] + H+ [cytosol]. L alanine reversible transport via proton symport, encoded by AAFOLC_21610. Rhea 29443, 29444; MetaNetX MNXR95704, MNXR95706.
- L-Alanine [extracellular space] + Sodium [extracellular space] → L-Alanine [cytosol] + Sodium [cytosol]. Alanine-Sodium symporter, encoded by AAFOLC_21610. Rhea 29283, 29284; MetaNetX MNXR95692.
- Benzoate [extracellular space] ⇌ Benzoate [cytosol]. Benzoate transport (diffusion), spontaneous (no gene). Rhea 32811, 32812; MetaNetX MNXR96370.
- ATP [cytosol] + Deoxyribose [extracellular space] + H2O [cytosol] → ADP [cytosol] + Deoxyribose [cytosol] + H+ [cytosol] + Phosphate [cytosol]. Deoxyribose transport via ABC system (EC 3.6.3.17), encoded by AAFOLC_01870 and AAFOLC_01880 and AAFOLC_01885. MetaNetX MNXR97782, MNXR153397.
- Formate [cytosol] → Formate [extracellular space]. Formate transport via diffusion, encoded by AAFOLC_05845. Rhea 29679, 29680; MetaNetX MNXR99620, MNXR99621.
- H2O [extracellular space] ⇌ H2O [cytosol]. H2O transport via diffusion, spontaneous (no gene). Rhea 29667, 29668; MetaNetX MNXR98641.
- ATP [cytosol] + H2O [cytosol] + Maltotetraose [extracellular space] → ADP [cytosol] + H+ [cytosol] + Maltotetraose [cytosol] + Phosphate [cytosol]. Maltotetraose transport via ABC system (EC 3.6.3), encoded by AAFOLC_20365. MetaNetX MNXR101360, MNXR188353.
- H+ [extracellular space] + Maltose [extracellular space] → H+ [cytosol] + Maltose [cytosol]. Maltose transport in via proton symport, encoded by AAFOLC_18785. MetaNetX MNXR101365, MNXR178938.
- H+ [extracellular space] + D-Mannose [extracellular space] → H+ [cytosol] + D-Mannose [cytosol]. D mannose transport in via proton symport, encoded by AAFOLC_18785. MetaNetX MNXR101403, MNXR188371.
- Ammonium [extracellular space] ⇌ Ammonium [cytosol]. Ammonia reversible transport, encoded by AAFOLC_08485. Rhea 28747, 28748; MetaNetX MNXR101950, MNXR101953.
- Nitric oxide [extracellular space] ⇌ Nitric oxide [cytosol]. NO transport (diffusion), no gene assigned. MetaNetX MNXR101998, MNXR191149.
- H+ [extracellular space] + L-Proline [extracellular space] → H+ [cytosol] + L-Proline [cytosol]. L proline reversible transport via proton symport, encoded by AAFOLC_21075. Rhea 28963, 28964; MetaNetX MNXR103211, MNXR103213.
- Pyridoxine [extracellular space] ⇌ Pyridoxine [cytosol]. Pyridoxine transport via diffusion, no gene assigned. Rhea 28470, 28471; MetaNetX MNXR103364.
- H+ [extracellular space] + Sucrose [extracellular space] → H+ [cytosol] + Sucrose [cytosol]. Sucrose transport in via proton symport, encoded by AAFOLC_18785. MetaNetX MNXR104640, MNXR188886.
- D-Xylose [extracellular space] ⇌ D-Xylose [cytosol]. D xylose reversible transport, no gene assigned. MetaNetX MNXR105270.
- H+ [extracellular space] + Phosphate [extracellular space] → H+ [cytosol] + Phosphate [cytosol]. Phosphate reversible transport via symport, no gene assigned. Rhea 29939, 29940; MetaNetX MNXR102872, MNXR146072.
- H+ [extracellular space] + Succinate [extracellular space] → H+ [cytosol] + Succinate [cytosol]. Succinate transport via proton symport, no gene assigned. MetaNetX MNXR104622.
- Ethanol [extracellular space] ⇌ Ethanol [cytosol]. Ethanol reversible transport, no gene assigned. Rhea 35267, 35268; MetaNetX MNXR97980.
Boundary reactions, extracellular space, closed by default: 4-Hydroxyphenylacetate; L Arabinitol; N-Acetylneuraminate; L-Arabinose; L-Arginine; Benzoate; L-Carnosine; Choline; D-Fructose; D-Galactose; Galactitol; D-Glucosamine; Glycine; Glycerol 3-phosphate; Reduced glutathione; Leucylleucine; L-Lysine; Maltose; Nonanoate; Octanoate (n-C8:0); D-Ornithine; Protoheme; D-Sorbitol; Spermidine; Tetradecenoate (n-C14:1); Vaccenic acid; D-Gluconate.
Boundary reactions, extracellular space, both ways: Calcium; Iron (Fe3+); Ammonium.